One subsystem of Oribacterium_sp._P6A1_[OrispP6A1_FD]-draft (thh32/MiMiC2), a genome-scale metabolic model of Oribacterium sp. P6A1: 3 reactions and 1 gene.

reaction | equation | compartment | EC | gene rule | PMID
L-Tryptophan:2-oxoglutarate aminotransferase | 2-Oxoglutarate + L-Tryptophan <-> L-Glutamate + Indolepyruvate | cytosol | 2.6.1.1, 2.6.1.57, 2.6.1.27 | scaffold00004_28732_29877 | -
L-Phenylalanine:2-oxoglutarate aminotransferase | 2-Oxoglutarate + L-Phenylalanine <-> L-Glutamate + Phenylpyruvate | cytosol | 2.6.1.1, 2.6.1.57, 2.6.1.27 | scaffold00004_28732_29877 | -
5-Hydroxy-L-tryptophan:2-oxoglutarate aminotransferase | 2-Oxoglutarate + 5-Hydroxy-L-tryptophan <-> L-Glutamate + 5-Hydroxyindolepyruvate | cytosol | 2.6.1.1, 2.6.1.57, 2.6.1.27 | scaffold00004_28732_29877 | -

Subsystem: L-phenylalanine degradation VI (Stickland reaction)